AGORA2 Bacillus cereus VD148: Bile acid metabolism
Organism: Bacillus cereus VD148
3 reactions and 24 genes.

1. Glycodeoxycholate hydrolysis by bile salt hydrolase (EC 3.5.1.24) (GDCABSHe)
   Glycodeoxycholic Acid + H2O -> deoxycholic acid + Glycine + H+  (extracellular space)
   Genes: WP_000751689.1 or WP_000716769.1 or WP_000135303.1 or IK3_RS24935 or IK3_RS01875 or WP_001240651.1 or IK3_RS14280 or IK3_RS04215 or IK3_RS01675 or WP_000874076.1 or WP_002176183.1 or WP_001181410.1 or WP_000540675.1 or IK3_RS14285 or IK3_RS16435 or IK3_RS09620 or IK3_RS09220 or WP_000402959.1 or IK3_RS11815 or IK3_RS15315 or WP_000742974.1 or IK3_RS16710

2. rxn03289 (HC01459OR)
   3alpha,7alpha,12alpha,24-Tetrahydroxy-5beta-cholestanoyl-CoA + NAD+ <-> 3alpha,7alpha,12alpha-trihydroxy-24-oxo-5beta-cholestan-26-oyl-CoA(4-) + H+ + NADH  (cytosol)
   Genes: WP_000486351.1 or IK3_RS02675

3. Taurodeoxycholate hydrolysis by bile salt hydrolase (EC 3.5.1.24) (TDCABSHe)
   H2O + Taurodeoxycholic acid -> deoxycholic acid + Taurine  (extracellular space)
   Genes: WP_000135303.1 or WP_000716769.1 or IK3_RS24935 or WP_000751689.1 or IK3_RS04215 or IK3_RS01675 or IK3_RS01875 or IK3_RS14280 or WP_001240651.1 or WP_000540675.1 or IK3_RS16435 or IK3_RS14285 or WP_000874076.1 or WP_001181410.1 or WP_002176183.1 or IK3_RS11815 or IK3_RS16710 or IK3_RS15315 or WP_000742974.1 or IK3_RS09220 or IK3_RS09620 or WP_000402959.1